A KEGG organism pathway
Organism: Paenibacillus sp. RUD330 (Prokaryotes > Bacteria > Bacilli > Paenibacillus)
Genes are placed on KEGG's reference pathway by orthology. The organism may not use every step.
Only part of this genome's gene assignments is listed here.

Genes:
flgB (CIC07_05875): flagellar basal-body rod protein FlgB [K02387]
flgC (CIC07_05870): flagellar basal-body rod protein FlgC [K02388]
flgK (CIC07_14630): flagellar hook-associated protein 1 [K02396]
flgM (CIC07_14640): negative regulator of flagellin synthesis FlgM [K02398]
flhA (CIC07_05765): flagellar biosynthesis protein FlhA [K02400]
flhB (CIC07_05770): flagellar biosynthesis protein FlhB [K02401]
fliD (CIC07_14585): flagellar hook-associated protein 2 [K02407]
fliE (CIC07_05865): flagellar hook-basal body complex protein FliE [K02408]
fliF (CIC07_05860): flagellar M-ring protein FliF [K02409]
fliI (CIC07_05845): flagellum-specific ATP synthase [K02412; EC 7.4.2.8]
fliM (CIC07_05805): flagellar motor switch protein FliM [K02416]
fliP (CIC07_05785): flagellar biosynthesis protein FliP [K02419]
fliQ (CIC07_05780): flagellar biosynthesis protein FliQ [K02420]
motA (CIC07_17585): flagellar motor stator protein MotA [K02556]
rpoD (CIC07_07435): RNA polymerase primary sigma factor [K03086]
rpoN (CIC07_15815): RNA polymerase sigma-54 factor [K03092]

The pathway described above: Flagellar assembly - Paenibacillus sp. RUD330
KEGG pathway prud02040
Class: Cellular Processes > Cell motility
